Gemmata_massiliana (AuReMe/HoloInteract): pyrimidine deoxyribonucleotides de novo biosynthesis I
Organism: Gemmata massiliana
6 reactions and 5 genes.

reaction | equation | compartment | EC | gene rule | PMID
ribonucleotide-diphosphate reductase subunit beta | CDP + a reduced thioredoxin → dCDP + an oxidized thioredoxin + H2O | cytosol | - | (SOIL9_RS14460) or (SOIL9_RS14570) or (SOIL9_RS14465) | -
nucleoside-diphosphate kinase | ATP + dCDP → ADP + dCTP | cytosol | - | SOIL9_RS41260 | -
dTMP kinase | ATP + dTMP → ADP + dTDP | cytosol | - | SOIL9_RS25875 | -
nucleoside-diphosphate kinase | ATP + dTDP → dTTP + ADP | cytosol | - | SOIL9_RS41260 | -
ribonucleotide-diphosphate reductase subunit beta | UDP + a reduced thioredoxin → dUDP + an oxidized thioredoxin + H2O | cytosol | - | (SOIL9_RS14460) or (SOIL9_RS14570) or (SOIL9_RS14465) | -
nucleoside-diphosphate kinase | ATP + dUDP → ADP + dUTP | cytosol | - | SOIL9_RS41260 | -

Genes: SOIL9_RS14460, SOIL9_RS14570, SOIL9_RS14465, SOIL9_RS41260, SOIL9_RS25875